# Cardiolipin Biosynthesis CL(a-13:0/i-13:0/i-22:0/a-21:0)[rac] (SMP0557025, PW588604)

Organism: Bos taurus
Category: Metabolite Pathway / Metabolic
Propagated by homology from SMP0380100

## Reactions among these elements
1. Dihydroxyacetone phosphate + NADH => Glycerol 3-phosphate + NAD; catalysed by Glycerol-3-phosphate dehydrogenase [NAD(+)], cytoplasmic (GPD1)
2. Anteisotridecanoyl-CoA + Glycerol 3-phosphate => Coenzyme A + LysoPA(a-13:0/0:0); catalysed by Glycerol-3-phosphate acyltransferase
3. LysoPA(a-13:0/0:0) + Isotridecanoyl-CoA => PA(a-13:0/i-13:0) + Coenzyme A; catalysed by 1-Acyl-sn-glycerol-3-phosphate acyltransferase epsilon
4. Cytidine triphosphate + PA(a-13:0/i-13:0) => Pyrophosphate + CDP-DG(a-13:0/i-13:0); catalysed by Phosphatidate cytidylyltransferase 2
5. CDP-DG(a-13:0/i-13:0) + Glycerol 3-phosphate => PGP(a-13:0/i-13:0) + Cytidine monophosphate; catalysed by CDP-diacylglycerol--glycerol-3-phosphate 3-phosphatidyltransferase, mitochondrial

## Proteins
Glycerol-3-phosphate dehydrogenase [NAD(+)], cytoplasmic (GPD1, Q5EA88); Glycerol-3-phosphate dehydrogenase [NAD(+)], cytoplasmic (GPD1, Q2HJE6); Phosphatidate cytidylyltransferase 2 (CDS2, A0JNC1); CDP-diacylglycerol--glycerol-3-phosphate 3-phosphatidyltransferase, mitochondrial (PGS1, Q2KJ28); Glycerol-3-phosphate acyltransferase; 1-Acyl-sn-glycerol-3-phosphate acyltransferase epsilon; Phosphatidylglycerophosphatase and protein-tyrosine phosphatase 1; Cardiolipin synthase

## Genes in the diagram
GPAM, AGPAT4, PTPMT1, CRLS1

## Metabolites
Anteisotridecanoyl-CoA; CDP-DG(a-13:0/i-13:0); CDP-DG(i-22:0/a-21:0); Coenzyme A; Cytidine monophosphate; Cytidine triphosphate; Dihydroxyacetone phosphate; Glycerol 3-phosphate; Hydrogen Ion; Isotridecanoyl-CoA; LysoPA(a-13:0/0:0); NAD; NADH; PA(a-13:0/i-13:0); PG(16:0/16:0); PGP(a-13:0/i-13:0); Phosphate; Pyrophosphate; Water

## Summary
Cardiolipin (CL) is an important component of the inner mitochondrial membrane where it constitutes about 20% of the total lipid composition. It is essential for the optimal function of numerous enzymes that are involved in mitochondrial energy metabolism (Wikipedia). Cardiolipin biosynthesis occurs mainly in the mitochondria, but there also exists an alternative synthesis route for CDP-diacylglycerol that takes place in the endoplasmic reticulum. This second route may supplement this pathway. All membrane-localized enzymes are coloured dark green in the image. First, dihydroxyacetone phosphate (or glycerone phosphate) from glycolysis is used by the cytosolic enzyme glycerol-3-phosphate dehydrogenase [NAD(+)] to synthesize sn-glycerol 3-phosphate. Second, the mitochondrial outer membrane enzyme glycerol-3-phosphate acyltransferase esterifies an acyl-group to the sn-1 position of sn-glycerol 3-phosphate to form 1-acyl-sn-glycerol 3-phosphate (lysophosphatidic acid or LPA). Third, the enzyme 1-acyl-sn-glycerol-3-phosphate acyltransferase converts LPA into phosphatidic acid (PA or 1,2-diacyl-sn-glycerol 3-phosphate) by esterifying an acyl-group to the sn-2 position of the glycerol backbone. PA is then transferred to the inner mitochondrial membrane to continue cardiolipin synthesis. Fourth, magnesium-dependent phosphatidate cytidylyltransferase catalyzes the conversion of PA into CDP-diacylglycerol. Fifth, CDP-diacylglycerol--glycerol-3-phosphate 3-phosphatidyltransferase synthesizes phosphatidylglycerophosphate (PGP). Sixth, phosphatidylglycerophosphatase and protein-tyrosine phosphatase dephosphorylates PGP to form phosphatidylglycerol (PG). Last, cardiolipin synthase catalyzes the synthesis of cardiolipin by transferring a phosphatidyl group from a second CDP-diacylglycerol to PG. It requires a divalent metal cation cofactor.

## References
PMID 16305752, PMID 16276094, PMID 19393038